AGORA2 Shigella flexneri 2a str 2457T: NAD metabolism
Organism: Shigella flexneri 2a str 2457T
17 reactions and 16 genes.

1. L-aspartate oxidase, EC 1.4.3.16
   L-aspartate + Fumarate => H+ + Iminoaspartate + Succinate  (cytosol)

2. quinolinate synthase, EC 4.1.99.-
   Dihydroxyacetone phosphate + Iminoaspartate => 2 H2O + phosphate + quinolinate(2-)  (cytosol)
   Genes: 198215.9.1764.peg

3. Nicotinate-Nucleotide Diphosphorylase (Carboxylating), EC 2.4.2.19
   2 H+ + 5-Phospho-alpha-D-ribose 1-diphosphate + quinolinate(2-) => CO2 + Nicotinate D-ribonucleotide + Diphosphate  (cytosol)
   Genes: 198215.9.4869.peg

4. Nicotinate-Nucleotide Adenylyltransferase, EC 2.7.7.1, 2.7.7.18
   ATP + H+ + Nicotinate D-ribonucleotide => Deamino-NAD+ + Diphosphate  (cytosol)
   Genes: 198215.9.1868.peg

5. NAD synthase (nh3), EC 6.3.1.5, 6.3.5.1
   ATP + Deamino-NAD+ + Ammonium => AMP + H+ + NAD+ + Diphosphate  (cytosol)
   Genes: 198215.9.2302.peg

6. Nicotinate-nucleotide dimethylbenzimidazole phosphoribosyltransferase, EC 2.4.2.21
   5,6-Dimethylbenzimidazole + Nicotinate D-ribonucleotide => N1-(5-Phospho-alpha-D-ribosyl)-5,6-dimethylbenzimidazole + H+ + Nicotinate  (cytosol)
   Genes: S_RS11470

7. NAPRTase, EC 2.4.2.11
   H+ + Nicotinate + 5-Phospho-alpha-D-ribose 1-diphosphate => Nicotinate D-ribonucleotide + Diphosphate  (cytosol)
   Genes: S_RS05175

8. Nicotinate D-Ribonucleotide Phosphohydrolase, EC 3.1.3.-, 3.1.3.5
   H2O + Nicotinate D-ribonucleotide => Nicotinate D-ribonucleoside + phosphate  (cytosol)
   Genes: S_RS02275

9. nucleotide phosphatase, EC 2.4.2.1
   H+ + Nicotinate + alpha-D-Ribose 1-phosphate <=> Nicotinate D-ribonucleoside + phosphate  (cytosol)
   Genes: S_RS24475

10. L-aspartate oxidase, EC 1.4.3.16
   L-aspartate + O2 => Hydrogen peroxide + H+ + Iminoaspartate  (cytosol)
   Genes: 198215.9.3142.peg or 198215.9.3143.peg

11. NAD Kinase, EC 2.7.1.23
   ATP + NAD+ => ADP + H+ + NADP+  (cytosol)
   Genes: S_RS14940

12. NAD kinase (dTTP), EC 2.7.1.23
   dTTP + NAD+ => dTDP + H+ + NADP+  (cytosol)
   Genes: S_RS14940

13. nicotinamide-nucleotide adenylyltransferase, EC 2.7.7.1, 2.7.7.18
   ATP + H+ + NMN => NAD+ + Diphosphate  (cytosol)
   Genes: S_RS24505

14. NMN phosphatase, EC 3.1.3.2
   ADP + H+ + NMN => ATP + N-Ribosylnicotinamide  (cytosol)
   Genes: S_RS24505

15. Purine-Nucleoside Phosphorylase, EC 2.4.2.-, 2.4.2.1
   phosphate + N-Ribosylnicotinamide <=> H+ + Nicotinamide + alpha-D-Ribose 1-phosphate  (cytosol)
   Genes: S_RS24475

16. nicotinamidase, EC 3.5.1.19
   H2O + Nicotinamide => Nicotinate + Ammonium  (cytosol)
   Genes: S_RS08255

17. NAD(P) transhydrogenase (B-specific), EC 1.6.1.1
   NAD+ + NADPH <=> NADH + NADP+  (cytosol)
   Genes: S_RS19290 or S_RS09260 or S_RS09255

Genes: 198215.9.3142.peg, 198215.9.3143.peg, S_RS14940, 198215.9.2302.peg, S_RS05175, S_RS24505, S_RS08255, 198215.9.1868.peg, S_RS11470, 198215.9.4869.peg, S_RS24475, S_RS02275, 198215.9.1764.peg, S_RS19290, S_RS09260, S_RS09255